A KEGG organism pathway
Organism: Sphingopyxis alaskensis (Prokaryotes > Bacteria > Alphaproteobacteria > Sphingopyxis) (part 1 of 7)
Derived from the reference map by orthology, which does not show that the pathway is active here.

[Reaction sequence 1]
Step 1: Acetyl-[acyl-carrier protein] + Malonyl-[acyl-carrier protein] <=> Acetoacetyl-[acp]. Acetyl-[acyl-carrier protein] + Malonyl-[acyl-carrier protein] <=> Acetoacetyl-[acp] + CO2 + Acyl-carrier protein (R04355, EC 2.3.1.179). Catalysed by 3-oxoacyl-[acyl-carrier-protein] synthase II: Sala_0281.
Step 2: Acetoacetyl-[acp] <=> (3R)-3-Hydroxybutanoyl-[acyl-carrier protein]. (3R)-3-Hydroxybutanoyl-[acyl-carrier protein] + NADP+ <=> Acetoacetyl-[acp] + NADPH + H+ (R04533, EC 1.1.1.100). Catalysed by 3-oxoacyl-[acyl-carrier protein] reductase: Sala_0555, Sala_0879, Sala_0880, Sala_0882, Sala_0883, Sala_1855, Sala_1896.
Step 3: (3R)-3-Hydroxybutanoyl-[acyl-carrier protein] <=> But-2-enoyl-[acyl-carrier protein]. (3R)-3-Hydroxybutanoyl-[acyl-carrier protein] <=> But-2-enoyl-[acyl-carrier protein] + H2O (R04428, EC 4.2.1.59). Catalysed by 3-hydroxyacyl-[acyl-carrier-protein] dehydratase: Sala_1950.
Step 4: But-2-enoyl-[acyl-carrier protein] <=> Butyryl-[acp]. Butyryl-[acp] + NAD+ <=> But-2-enoyl-[acyl-carrier protein] + NADH + H+ (R04429, EC 1.3.1.9). Catalysed by enoyl-[acyl-carrier protein] reductase I: Sala_0657; enoyl-[acyl-carrier protein] reductase II: Sala_2147. Alternatively: Butyryl-[acp] + NADP+ <=> But-2-enoyl-[acyl-carrier protein] + NADPH + H+ (R04430, EC 1.3.1.10). Catalysed by enoyl-[acyl-carrier protein] reductase I: Sala_0657.
Step 5: Butyryl-[acp] + Malonyl-[acyl-carrier protein] <=> 3-Oxohexanoyl-[acp]. Butyryl-[acp] + Malonyl-[acyl-carrier protein] <=> 3-Oxohexanoyl-[acp] + CO2 + Acyl-carrier protein (R04952, EC 2.3.1.179). Catalysed by 3-oxoacyl-[acyl-carrier-protein] synthase II: Sala_0281.
Step 6: 3-Oxohexanoyl-[acp] <=> (3R)-3-Hydroxyhexanoyl-[acyl-carrier protein]. (3R)-3-Hydroxyhexanoyl-[acyl-carrier protein] + NADP+ <=> 3-Oxohexanoyl-[acp] + NADPH + H+ (R04953, EC 1.1.1.100). Catalysed by 3-oxoacyl-[acyl-carrier protein] reductase: Sala_0555, Sala_0879, Sala_0880, Sala_0882, Sala_0883, Sala_1855, Sala_1896.
Step 7: (3R)-3-Hydroxyhexanoyl-[acyl-carrier protein] <=> trans-Hex-2-enoyl-[acp]. (3R)-3-Hydroxyhexanoyl-[acyl-carrier protein] <=> trans-Hex-2-enoyl-[acp] + H2O (R04954, EC 4.2.1.59). Catalysed by 3-hydroxyacyl-[acyl-carrier-protein] dehydratase: Sala_1950.
Step 8: trans-Hex-2-enoyl-[acp] <=> Hexanoyl-[acp]. Hexanoyl-[acp] + NAD+ <=> trans-Hex-2-enoyl-[acp] + NADH + H+ (R04955, EC 1.3.1.9). Catalysed by enoyl-[acyl-carrier protein] reductase I: Sala_0657; enoyl-[acyl-carrier protein] reductase II: Sala_2147. Alternatively: Hexanoyl-[acp] + NADP+ <=> trans-Hex-2-enoyl-[acp] + NADPH + H+ (R04956, EC 1.3.1.10). Catalysed by enoyl-[acyl-carrier protein] reductase I: Sala_0657.
Step 9: Hexanoyl-[acp] + Malonyl-[acyl-carrier protein] <=> 3-Oxooctanoyl-[acp]. Hexanoyl-[acp] + Malonyl-[acyl-carrier protein] <=> 3-Oxooctanoyl-[acp] + CO2 + Acyl-carrier protein (R04957, EC 2.3.1.179). Catalysed by 3-oxoacyl-[acyl-carrier-protein] synthase II: Sala_0281.
Step 10: 3-Oxooctanoyl-[acp] <=> (3R)-3-Hydroxyoctanoyl-[acyl-carrier protein]. (3R)-3-Hydroxyoctanoyl-[acyl-carrier protein] + NADP+ <=> 3-Oxooctanoyl-[acp] + NADPH + H+ (R04536, EC 1.1.1.100). Catalysed by 3-oxoacyl-[acyl-carrier protein] reductase: Sala_0555, Sala_0879, Sala_0880, Sala_0882, Sala_0883, Sala_1855, Sala_1896.
Step 11: (3R)-3-Hydroxyoctanoyl-[acyl-carrier protein] <=> trans-Oct-2-enoyl-[acp]. (3R)-3-Hydroxyoctanoyl-[acyl-carrier protein] <=> trans-Oct-2-enoyl-[acp] + H2O (R04537, EC 4.2.1.59). Catalysed by 3-hydroxyacyl-[acyl-carrier-protein] dehydratase: Sala_1950.
Step 12: trans-Oct-2-enoyl-[acp] <=> Octanoyl-[acp]. Octanoyl-[acp] + NAD+ <=> trans-Oct-2-enoyl-[acp] + NADH + H+ (R04958, EC 1.3.1.9). Catalysed by enoyl-[acyl-carrier protein] reductase I: Sala_0657; enoyl-[acyl-carrier protein] reductase II: Sala_2147. Alternatively: Octanoyl-[acp] + NADP+ <=> trans-Oct-2-enoyl-[acp] + NADPH + H+ (R04959, EC 1.3.1.10). Catalysed by enoyl-[acyl-carrier protein] reductase I: Sala_0657.
Step 13: Octanoyl-[acp] + Malonyl-[acyl-carrier protein] <=> 3-Oxodecanoyl-[acp]. Octanoyl-[acp] + Malonyl-[acyl-carrier protein] <=> 3-Oxodecanoyl-[acp] + CO2 + Acyl-carrier protein (R04960, EC 2.3.1.179). Catalysed by 3-oxoacyl-[acyl-carrier-protein] synthase II: Sala_0281.
Step 14: 3-Oxodecanoyl-[acp] <=> (3R)-3-Hydroxydecanoyl-[acyl-carrier protein]. (3R)-3-Hydroxydecanoyl-[acyl-carrier protein] + NADP+ <=> 3-Oxodecanoyl-[acp] + NADPH (R04534, EC 1.1.1.100). Catalysed by 3-oxoacyl-[acyl-carrier protein] reductase: Sala_0555, Sala_0879, Sala_0880, Sala_0882, Sala_0883, Sala_1855, Sala_1896.
Step 15: (3R)-3-Hydroxydecanoyl-[acyl-carrier protein] <=> trans-Dec-2-enoyl-[acp]. (3R)-3-Hydroxydecanoyl-[acyl-carrier protein] <=> trans-Dec-2-enoyl-[acp] + H2O (R04535, EC 4.2.1.59). Catalysed by 3-hydroxyacyl-[acyl-carrier-protein] dehydratase: Sala_1950.
Step 16: trans-Dec-2-enoyl-[acp] <=> Decanoyl-[acp]. Decanoyl-[acp] + NAD+ <=> trans-Dec-2-enoyl-[acp] + NADH + H+ (R04961, EC 1.3.1.9). Catalysed by enoyl-[acyl-carrier protein] reductase I: Sala_0657; enoyl-[acyl-carrier protein] reductase II: Sala_2147. Alternatively: Decanoyl-[acp] + NADP+ <=> trans-Dec-2-enoyl-[acp] + NADPH + H+ (R04962, EC 1.3.1.10). Catalysed by enoyl-[acyl-carrier protein] reductase I: Sala_0657.
Step 17: Decanoyl-[acp] + Malonyl-[acyl-carrier protein] <=> 3-Oxododecanoyl-[acp]. Decanoyl-[acp] + Malonyl-[acyl-carrier protein] <=> 3-Oxododecanoyl-[acp] + CO2 + Acyl-carrier protein (R04963, EC 2.3.1.179). Catalysed by 3-oxoacyl-[acyl-carrier-protein] synthase II: Sala_0281.
Step 18: 3-Oxododecanoyl-[acp] <=> (3R)-3-Hydroxydodecanoyl-[acyl-carrier protein]. (3R)-3-Hydroxydodecanoyl-[acyl-carrier protein] + NADP+ <=> 3-Oxododecanoyl-[acp] + NADPH + H+ (R04964, EC 1.1.1.100). Catalysed by 3-oxoacyl-[acyl-carrier protein] reductase: Sala_0555, Sala_0879, Sala_0880, Sala_0882, Sala_0883, Sala_1855, Sala_1896.
Step 19: (3R)-3-Hydroxydodecanoyl-[acyl-carrier protein] <=> trans-Dodec-2-enoyl-[acp]. (3R)-3-Hydroxydodecanoyl-[acyl-carrier protein] <=> trans-Dodec-2-enoyl-[acp] + H2O (R04965, EC 4.2.1.59). Catalysed by 3-hydroxyacyl-[acyl-carrier-protein] dehydratase: Sala_1950.
Step 20: trans-Dodec-2-enoyl-[acp] <=> Dodecanoyl-[acyl-carrier protein]. Dodecanoyl-[acyl-carrier protein] + NAD+ <=> trans-Dodec-2-enoyl-[acp] + NADH + H+ (R04724, EC 1.3.1.9). Catalysed by enoyl-[acyl-carrier protein] reductase I: Sala_0657; enoyl-[acyl-carrier protein] reductase II: Sala_2147. Alternatively: Dodecanoyl-[acyl-carrier protein] + NADP+ <=> trans-Dodec-2-enoyl-[acp] + NADPH + H+ (R04725, EC 1.3.1.10). Catalysed by enoyl-[acyl-carrier protein] reductase I: Sala_0657.
Step 21: Dodecanoyl-[acyl-carrier protein] + Malonyl-[acyl-carrier protein] <=> 3-Oxotetradecanoyl-[acp]. Dodecanoyl-[acyl-carrier protein] + Malonyl-[acyl-carrier protein] <=> 3-Oxotetradecanoyl-[acp] + CO2 + Acyl-carrier protein (R04726, EC 2.3.1.179). Catalysed by 3-oxoacyl-[acyl-carrier-protein] synthase II: Sala_0281.
Step 22: 3-Oxotetradecanoyl-[acp] <=> (3R)-3-Hydroxytetradecanoyl-[acyl-carrier protein]. (3R)-3-Hydroxytetradecanoyl-[acyl-carrier protein] + NADP+ <=> 3-Oxotetradecanoyl-[acp] + NADPH + H+ (R04566, EC 1.1.1.100). Catalysed by 3-oxoacyl-[acyl-carrier protein] reductase: Sala_0555, Sala_0879, Sala_0880, Sala_0882, Sala_0883, Sala_1855, Sala_1896.
Step 23: (3R)-3-Hydroxytetradecanoyl-[acyl-carrier protein] <=> trans-Tetradec-2-enoyl-[acp]. (3R)-3-Hydroxytetradecanoyl-[acyl-carrier protein] <=> trans-Tetradec-2-enoyl-[acp] + H2O (R04568, EC 4.2.1.59). Catalysed by 3-hydroxyacyl-[acyl-carrier-protein] dehydratase: Sala_1950.
Step 24: trans-Tetradec-2-enoyl-[acp] <=> Tetradecanoyl-[acp]. Tetradecanoyl-[acp] + NAD+ <=> trans-Tetradec-2-enoyl-[acp] + NADH + H+ (R04966, EC 1.3.1.9). Catalysed by enoyl-[acyl-carrier protein] reductase I: Sala_0657; enoyl-[acyl-carrier protein] reductase II: Sala_2147. Alternatively: Tetradecanoyl-[acp] + NADP+ <=> trans-Tetradec-2-enoyl-[acp] + NADPH + H+ (R04967, EC 1.3.1.10). Catalysed by enoyl-[acyl-carrier protein] reductase I: Sala_0657.
Step 25: Tetradecanoyl-[acp] + Malonyl-[acyl-carrier protein] <=> 3-Oxohexadecanoyl-[acp]. Tetradecanoyl-[acp] + Malonyl-[acyl-carrier protein] <=> 3-Oxohexadecanoyl-[acp] + CO2 + Acyl-carrier protein (R04968, EC 2.3.1.179). Catalysed by 3-oxoacyl-[acyl-carrier-protein] synthase II: Sala_0281.
Step 26: 3-Oxohexadecanoyl-[acp] <=> (3R)-3-Hydroxypalmitoyl-[acyl-carrier protein]. (3R)-3-Hydroxypalmitoyl-[acyl-carrier protein] + NADP+ <=> 3-Oxohexadecanoyl-[acp] + NADPH + H+ (R04543, EC 1.1.1.100). Catalysed by 3-oxoacyl-[acyl-carrier protein] reductase: Sala_0555, Sala_0879, Sala_0880, Sala_0882, Sala_0883, Sala_1855, Sala_1896.
Step 27: (3R)-3-Hydroxypalmitoyl-[acyl-carrier protein] <=> trans-Hexadec-2-enoyl-[acp]. (3R)-3-Hydroxypalmitoyl-[acyl-carrier protein] <=> trans-Hexadec-2-enoyl-[acp] + H2O (R04544, EC 4.2.1.59). Catalysed by 3-hydroxyacyl-[acyl-carrier-protein] dehydratase: Sala_1950.
Step 28: trans-Hexadec-2-enoyl-[acp] <=> Hexadecanoyl-[acp]. Hexadecanoyl-[acp] + NAD+ <=> trans-Hexadec-2-enoyl-[acp] + NADH + H+ (R04969, EC 1.3.1.9). Catalysed by enoyl-[acyl-carrier protein] reductase I: Sala_0657; enoyl-[acyl-carrier protein] reductase II: Sala_2147. Alternatively: Hexadecanoyl-[acp] + NADP+ <=> trans-Hexadec-2-enoyl-[acp] + NADPH + H+ (R04970, EC 1.3.1.10). Catalysed by enoyl-[acyl-carrier protein] reductase I: Sala_0657.

[Reaction sequence 2 (genes listed for only part of it)]
Step 1: Palmitoyl-CoA <=> trans-Hexadec-2-enoyl-CoA. Palmitoyl-CoA + FAD <=> trans-Hexadec-2-enoyl-CoA + FADH2 (R01279, EC 1.3.8.7, 1.3.8.8). Catalysed by acyl-CoA dehydrogenase: Sala_0860, Sala_1241, Sala_1247, Sala_1692, Sala_1859, Sala_2313, Sala_3074, Sala_3077; long-chain-acyl-CoA dehydrogenase: Sala_3159.
Step 2: trans-Hexadec-2-enoyl-CoA <=> (S)-3-Hydroxyhexadecanoyl-CoA. (S)-3-Hydroxyhexadecanoyl-CoA <=> trans-Hexadec-2-enoyl-CoA + H2O (R04738, EC 4.2.1.17). Catalysed by enoyl-CoA hydratase: Sala_3055.
Step 3: (S)-3-Hydroxyhexadecanoyl-CoA <=> 3-Oxopalmitoyl-CoA. (S)-3-Hydroxyhexadecanoyl-CoA + NAD+ <=> 3-Oxopalmitoyl-CoA + NADH + H+ (R04737, EC 1.1.1.35). Catalysed by 3-hydroxyacyl-CoA dehydrogenase: Sala_3068.
Step 4: 3-Oxopalmitoyl-CoA <=> Tetradecanoyl-CoA + Acetyl-CoA. Reaction R03991. No gene is listed for this step.
Step 5: Tetradecanoyl-CoA <=> trans-Tetradec-2-enoyl-CoA. Tetradecanoyl-CoA + FAD <=> trans-Tetradec-2-enoyl-CoA + FADH2 (R03990, EC 1.3.8.7, 1.3.8.8). Catalysed by acyl-CoA dehydrogenase: Sala_0860, Sala_1241, Sala_1247, Sala_1692, Sala_1859, Sala_2313, Sala_3074, Sala_3077; long-chain-acyl-CoA dehydrogenase: Sala_3159.
Step 6: trans-Tetradec-2-enoyl-CoA <=> (S)-3-Hydroxytetradecanoyl-CoA. (S)-3-Hydroxytetradecanoyl-CoA <=> trans-Tetradec-2-enoyl-CoA + H2O (R04740, EC 4.2.1.17). Catalysed by enoyl-CoA hydratase: Sala_3055.
Step 7: (S)-3-Hydroxytetradecanoyl-CoA <=> 3-Oxotetradecanoyl-CoA. (S)-3-Hydroxytetradecanoyl-CoA + NAD+ <=> 3-Oxotetradecanoyl-CoA + NADH (R04739, EC 1.1.1.35). Catalysed by 3-hydroxyacyl-CoA dehydrogenase: Sala_3068.
Step 8: 3-Oxotetradecanoyl-CoA <=> Lauroyl-CoA + Acetyl-CoA. Reaction R03858. No gene is listed for this step.
Step 9: Lauroyl-CoA <=> 2-trans-Dodecenoyl-CoA. Lauroyl-CoA + FAD <=> 2-trans-Dodecenoyl-CoA + FADH2 (R03857, EC 1.3.8.7, 1.3.8.8). Catalysed by acyl-CoA dehydrogenase: Sala_0860, Sala_1241, Sala_1247, Sala_1692, Sala_1859, Sala_2313, Sala_3074, Sala_3077; long-chain-acyl-CoA dehydrogenase: Sala_3159.
Step 10: 2-trans-Dodecenoyl-CoA <=> (S)-3-Hydroxydodecanoyl-CoA. (S)-3-Hydroxydodecanoyl-CoA <=> 2-trans-Dodecenoyl-CoA + H2O (R04170, EC 4.2.1.17). Catalysed by enoyl-CoA hydratase: Sala_3055.
Step 11: (S)-3-Hydroxydodecanoyl-CoA <=> 3-Oxododecanoyl-CoA. (S)-3-Hydroxydodecanoyl-CoA + NAD+ <=> 3-Oxododecanoyl-CoA + NADH + H+ (R04741, EC 1.1.1.35). Catalysed by 3-hydroxyacyl-CoA dehydrogenase: Sala_3068.
Step 12: 3-Oxododecanoyl-CoA <=> Decanoyl-CoA + Acetyl-CoA. Reaction R04742. No gene is listed for this step.
Step 13: Decanoyl-CoA <=> trans-Dec-2-enoyl-CoA. Decanoyl-CoA + FAD <=> trans-Dec-2-enoyl-CoA + FADH2 (R04754, EC 1.3.8.7, 1.3.8.8). Catalysed by acyl-CoA dehydrogenase: Sala_0860, Sala_1241, Sala_1247, Sala_1692, Sala_1859, Sala_2313, Sala_3074, Sala_3077; long-chain-acyl-CoA dehydrogenase: Sala_3159.
Step 14: trans-Dec-2-enoyl-CoA <=> (S)-Hydroxydecanoyl-CoA. (S)-Hydroxydecanoyl-CoA <=> trans-Dec-2-enoyl-CoA + H2O (R04744, EC 4.2.1.17). Catalysed by enoyl-CoA hydratase: Sala_3055.
Step 15: (S)-Hydroxydecanoyl-CoA <=> 3-Oxodecanoyl-CoA. (S)-Hydroxydecanoyl-CoA + NAD+ <=> 3-Oxodecanoyl-CoA + NADH + H+ (R04743, EC 1.1.1.35). Catalysed by 3-hydroxyacyl-CoA dehydrogenase: Sala_3068.
Step 16: 3-Oxodecanoyl-CoA <=> Octanoyl-CoA + Acetyl-CoA. Reaction R03778. No gene is listed for this step.
Step 17: Octanoyl-CoA <=> trans-Oct-2-enoyl-CoA. Octanoyl-CoA + FAD <=> trans-Oct-2-enoyl-CoA + FADH2 (R03777, EC 1.3.8.7, 1.3.8.8). Catalysed by acyl-CoA dehydrogenase: Sala_0860, Sala_1241, Sala_1247, Sala_1692, Sala_1859, Sala_2313, Sala_3074, Sala_3077; long-chain-acyl-CoA dehydrogenase: Sala_3159.
Step 18: trans-Oct-2-enoyl-CoA <=> (S)-3-Hydroxyoctanoyl-CoA. (S)-3-Hydroxyoctanoyl-CoA <=> trans-Oct-2-enoyl-CoA + H2O (R04746, EC 4.2.1.17). Catalysed by enoyl-CoA hydratase: Sala_3055.
Step 19: (S)-3-Hydroxyoctanoyl-CoA <=> 3-Oxooctanoyl-CoA. (S)-3-Hydroxyoctanoyl-CoA + NAD+ <=> 3-Oxooctanoyl-CoA + NADH + H+ (R04745, EC 1.1.1.35). Catalysed by 3-hydroxyacyl-CoA dehydrogenase: Sala_3068.
Step 20: 3-Oxooctanoyl-CoA <=> Hexanoyl-CoA + Acetyl-CoA. Reaction R04747. No gene is listed for this step.
Step 21: Hexanoyl-CoA <=> trans-Hex-2-enoyl-CoA. Hexanoyl-CoA + FAD <=> trans-Hex-2-enoyl-CoA + FADH2 (R04751, EC 1.3.8.7, 1.3.8.8). Catalysed by acyl-CoA dehydrogenase: Sala_0860, Sala_1241, Sala_1247, Sala_1692, Sala_1859, Sala_2313, Sala_3074, Sala_3077; long-chain-acyl-CoA dehydrogenase: Sala_3159.
Step 22: trans-Hex-2-enoyl-CoA <=> (S)-Hydroxyhexanoyl-CoA. (S)-Hydroxyhexanoyl-CoA <=> trans-Hex-2-enoyl-CoA + H2O (R04749, EC 4.2.1.17). Catalysed by enoyl-CoA hydratase: Sala_3055.
Step 23: (S)-Hydroxyhexanoyl-CoA <=> 3-Oxohexanoyl-CoA. (S)-Hydroxyhexanoyl-CoA + NAD+ <=> 3-Oxohexanoyl-CoA + NADH + H+ (R04748, EC 1.1.1.35). Catalysed by 3-hydroxyacyl-CoA dehydrogenase: Sala_3068.
Step 24: 3-Oxohexanoyl-CoA <=> Butanoyl-CoA + Acetyl-CoA. Acetyl-CoA + Butanoyl-CoA <=> CoA + 3-Oxohexanoyl-CoA (R01177, EC 2.3.1.9). Catalysed by acetyl-CoA C-acetyltransferase: Sala_0110, Sala_0781, Sala_1005, Sala_1006, Sala_1244, Sala_1637, Sala_1809, Sala_2162, Sala_2896, Sala_3158.
Step 25: Butanoyl-CoA <=> Crotonoyl-CoA. Butanoyl-CoA + FAD <=> FADH2 + Crotonoyl-CoA (R01175, EC 1.3.8.7). Catalysed by acyl-CoA dehydrogenase: Sala_0860, Sala_1241, Sala_1247, Sala_1692, Sala_1859, Sala_2313, Sala_3074, Sala_3077.
Step 26: Crotonoyl-CoA <=> (S)-3-Hydroxybutanoyl-CoA. (S)-3-Hydroxybutanoyl-CoA <=> Crotonoyl-CoA + H2O (R03026, EC 4.2.1.17). Catalysed by enoyl-CoA hydratase: Sala_3055.
Step 27: (S)-3-Hydroxybutanoyl-CoA <=> Acetoacetyl-CoA. (S)-3-Hydroxybutanoyl-CoA + NAD+ <=> Acetoacetyl-CoA + NADH + H+ (R01975, EC 1.1.1.35). Catalysed by 3-hydroxyacyl-CoA dehydrogenase: Sala_3068.
Step 28: Acetoacetyl-CoA <=> Acetyl-CoA. 2 Acetyl-CoA <=> CoA + Acetoacetyl-CoA (R00238, EC 2.3.1.9). Catalysed by acetyl-CoA C-acetyltransferase: Sala_0110, Sala_0781, Sala_1005, Sala_1006, Sala_1244, Sala_1637, Sala_1809, Sala_2162, Sala_2896, Sala_3158.

[Reaction sequence 3]
Step 1: Acetyl-CoA + Oxaloacetate <=> Citrate. Citrate + CoA <=> Acetyl-CoA + H2O + Oxaloacetate (R00351, EC 2.3.3.1). Catalysed by citrate synthase: Sala_0829.
Step 2: Citrate <=> Isocitrate. Citrate <=> cis-Aconitate + H2O (R01325, EC 4.2.1.3). Catalysed by aconitate hydratase: Sala_2096. Then: Isocitrate <=> cis-Aconitate + H2O (R01900, EC 4.2.1.3). Catalysed by aconitate hydratase: Sala_2096. Alternatively: Citrate <=> Isocitrate (R01324, EC 4.2.1.3). Catalysed by aconitate hydratase: Sala_2096.
Step 3: Isocitrate <=> 2-Oxoglutarate. Isocitrate + NADP+ <=> Oxalosuccinate + NADPH + H+ (R01899, EC 1.1.1.42). Catalysed by isocitrate dehydrogenase: Sala_1964. Then: Oxalosuccinate <=> 2-Oxoglutarate + CO2 (R00268, EC 1.1.1.42). Catalysed by isocitrate dehydrogenase: Sala_1964. Alternatively: Isocitrate + NADP+ <=> 2-Oxoglutarate + CO2 + NADPH + H+ (R00267, EC 1.1.1.42). Catalysed by isocitrate dehydrogenase: Sala_1964.
Step 4: 2-Oxoglutarate + Enzyme N6-(lipoyl)lysine => [Dihydrolipoyllysine-residue succinyltransferase] S-succinyldihydrolipoyllysine. 2-Oxoglutarate + Thiamin diphosphate <=> 3-Carboxy-1-hydroxypropyl-ThPP + CO2 (R00621, EC 1.2.4.2). Catalysed by 2-oxoglutarate dehydrogenase E1 component: Sala_2228. Then: 3-Carboxy-1-hydroxypropyl-ThPP + Enzyme N6-(lipoyl)lysine <=> [Dihydrolipoyllysine-residue succinyltransferase] S-succinyldihydrolipoyllysine + Thiamin diphosphate (R03316, EC 1.2.4.2). Catalysed by 2-oxoglutarate dehydrogenase E1 component: Sala_2228. Alternatively: 2-Oxoglutarate + Enzyme N6-(lipoyl)lysine <=> [Dihydrolipoyllysine-residue succinyltransferase] S-succinyldihydrolipoyllysine + CO2 (R01700, EC 1.2.4.2). Catalysed by 2-oxoglutarate dehydrogenase E1 component: Sala_2228.
Step 5: [Dihydrolipoyllysine-residue succinyltransferase] S-succinyldihydrolipoyllysine => Succinyl-CoA + Enzyme N6-(dihydrolipoyl)lysine. Succinyl-CoA + Enzyme N6-(dihydrolipoyl)lysine <=> CoA + [Dihydrolipoyllysine-residue succinyltransferase] S-succinyldihydrolipoyllysine (R02570, EC 2.3.1.61). Catalysed by 2-oxoglutarate dehydrogenase E2 component (dihydrolipoamide succinyltransferase): Sala_2227.
Step 6: Enzyme N6-(dihydrolipoyl)lysine <=> Enzyme N6-(lipoyl)lysine. Enzyme N6-(dihydrolipoyl)lysine + NAD+ <=> Enzyme N6-(lipoyl)lysine + NADH + H+ (R07618, EC 1.8.1.4). Catalysed by dihydrolipoyl dehydrogenase: Sala_0121, Sala_1237, Sala_2225.
* Alternative to steps 4-5: 2-Oxoglutarate <=> Succinyl-CoA. 2 Reduced ferredoxin + Succinyl-CoA + CO2 + 2 H+ <=> 2 Oxidized ferredoxin + 2-Oxoglutarate + CoA (R01197, EC 1.2.7.11, 1.2.7.3). Catalysed by 2-oxoglutarate/2-oxoacid ferredoxin oxidoreductase subunit alpha: Sala_1548; 2-oxoglutarate/2-oxoacid ferredoxin oxidoreductase subunit beta: Sala_1547.
Step 7: Succinyl-CoA <=> Succinate. ATP + Succinate + CoA <=> ADP + Orthophosphate + Succinyl-CoA (R00405, EC 6.2.1.5). Catalysed by succinyl-CoA synthetase alpha subunit: Sala_2229; succinyl-CoA synthetase beta subunit: Sala_0176.
Step 8: Succinate <=> Fumarate. Quinone + Succinate <=> Hydroquinone + Fumarate (R02164, EC 1.3.5.1). Catalysed by succinate dehydrogenase flavoprotein subunit: Sala_3032; succinate dehydrogenase iron-sulfur subunit: Sala_2234; succinate dehydrogenase cytochrome b subunit: Sala_3030; succinate dehydrogenase membrane anchor subunit: Sala_3031.
Step 9: Fumarate <=> (S)-Malate. (S)-Malate <=> Fumarate + H2O (R01082, EC 4.2.1.2). Catalysed by fumarate hydratase, class I: Sala_0374; fumarate hydratase, class II: Sala_3152.
Step 10: (S)-Malate <=> Oxaloacetate. (S)-Malate + NAD+ <=> Oxaloacetate + NADH + H+ (R00342, EC 1.1.1.37). Catalysed by malate dehydrogenase: Sala_2230.

[Reaction sequence 4]
Step 1: Pyruvate <=> (S)-2-Acetolactate. (S)-2-Acetolactate + CO2 <=> 2 Pyruvate (R00226, EC 2.2.1.6). Catalysed by acetolactate synthase I/II/III large subunit: Sala_0639, Sala_1470; acetolactate synthase I/III small subunit: Sala_1471.
Step 2: (S)-2-Acetolactate <=> 3-Hydroxy-3-methyl-2-oxobutanoic acid (R05071, EC 1.1.1.86). Catalysed by ketol-acid reductoisomerase: Sala_1472.
Step 3: 3-Hydroxy-3-methyl-2-oxobutanoic acid => (R)-2,3-Dihydroxy-3-methylbutanoate. (R)-2,3-Dihydroxy-3-methylbutanoate + NADP+ <=> 3-Hydroxy-3-methyl-2-oxobutanoic acid + NADPH + H+ (R04440, EC 1.1.1.86). Catalysed by ketol-acid reductoisomerase: Sala_1472.
* Alternative to steps 2-3: (S)-2-Acetolactate => (R)-2,3-Dihydroxy-3-methylbutanoate. (R)-2,3-Dihydroxy-3-methylbutanoate + NADP+ <=> (S)-2-Acetolactate + NADPH + H+ (R04439, EC 1.1.1.86). Catalysed by ketol-acid reductoisomerase: Sala_1472.
Step 4: (R)-2,3-Dihydroxy-3-methylbutanoate <=> 3-Methyl-2-oxobutanoic acid. (R)-2,3-Dihydroxy-3-methylbutanoate <=> 3-Methyl-2-oxobutanoic acid + H2O (R04441, EC 4.2.1.9). Catalysed by dihydroxy-acid dehydratase: Sala_1189.
Step 5: 3-Methyl-2-oxobutanoic acid <=> L-Valine. L-Valine + 2-Oxoglutarate <=> 3-Methyl-2-oxobutanoic acid + L-Glutamate (R01214, EC 2.6.1.42). Catalysed by branched-chain amino acid aminotransferase: Sala_0047.
Step 6: New starting compound: 2-Oxobutanoate <=> (S)-2-Aceto-2-hydroxybutanoate. Pyruvate + 2-Oxobutanoate <=> (S)-2-Aceto-2-hydroxybutanoate + CO2 (R08648, EC 2.2.1.6). Catalysed by acetolactate synthase I/II/III large subunit: Sala_0639, Sala_1470; acetolactate synthase I/III small subunit: Sala_1471.
Step 7: (S)-2-Aceto-2-hydroxybutanoate <=> (R)-3-Hydroxy-3-methyl-2-oxopentanoate (R05069, EC 1.1.1.86). Catalysed by ketol-acid reductoisomerase: Sala_1472.
Step 8: (R)-3-Hydroxy-3-methyl-2-oxopentanoate => (R)-2,3-Dihydroxy-3-methylpentanoate. (R)-2,3-Dihydroxy-3-methylpentanoate + NADP+ <=> (R)-3-Hydroxy-3-methyl-2-oxopentanoate + NADPH + H+ (R05068, EC 1.1.1.86). Catalysed by ketol-acid reductoisomerase: Sala_1472.
Step 9: (R)-2,3-Dihydroxy-3-methylpentanoate <=> (S)-3-Methyl-2-oxopentanoic acid. (R)-2,3-Dihydroxy-3-methylpentanoate <=> (S)-3-Methyl-2-oxopentanoic acid + H2O (R05070, EC 4.2.1.9). Catalysed by dihydroxy-acid dehydratase: Sala_1189.
Step 10: (S)-3-Methyl-2-oxopentanoic acid <=> L-Isoleucine. L-Isoleucine + 2-Oxoglutarate <=> (S)-3-Methyl-2-oxopentanoic acid + L-Glutamate (R02199, EC 2.6.1.42). Catalysed by branched-chain amino acid aminotransferase: Sala_0047.

[Reaction sequence 5]
Step 1: 5-Phospho-alpha-D-ribose 1-diphosphate + L-Glutamine <=> 5-Phosphoribosylamine. 5-Phosphoribosylamine + Diphosphate + L-Glutamate <=> L-Glutamine + 5-Phospho-alpha-D-ribose 1-diphosphate + H2O (R01072, EC 2.4.2.14). Catalysed by amidophosphoribosyltransferase: Sala_1541.
Step 2: 5-Phosphoribosylamine <=> 5'-Phosphoribosylglycinamide. ATP + 5-Phosphoribosylamine + Glycine <=> ADP + Orthophosphate + 5'-Phosphoribosylglycinamide (R04144, EC 6.3.4.13). Catalysed by phosphoribosylamine---glycine ligase: Sala_3104.
Step 3: 5'-Phosphoribosylglycinamide <=> 5'-Phosphoribosyl-N-formylglycinamide. 10-Formyltetrahydrofolate + 5'-Phosphoribosylglycinamide <=> Tetrahydrofolate + 5'-Phosphoribosyl-N-formylglycinamide (R04325, EC 2.1.2.2). Catalysed by phosphoribosylglycinamide formyltransferase 1: Sala_1758.
Step 4: 5'-Phosphoribosyl-N-formylglycinamide <=> 2-(Formamido)-N1-(5'-phosphoribosyl)acetamidine. ATP + 5'-Phosphoribosyl-N-formylglycinamide + L-Glutamine + H2O <=> ADP + Orthophosphate + 2-(Formamido)-N1-(5'-phosphoribosyl)acetamidine + L-Glutamate (R04463, EC 6.3.5.3). Catalysed by phosphoribosylformylglycinamidine synthase subunit PurS: Sala_0590; phosphoribosylformylglycinamidine synthase subunit PurQ / glutaminase: Sala_0591; phosphoribosylformylglycinamidine synthase subunit PurL: Sala_2197.
Step 5: 2-(Formamido)-N1-(5'-phosphoribosyl)acetamidine <=> Aminoimidazole ribotide. ATP + 2-(Formamido)-N1-(5'-phosphoribosyl)acetamidine <=> ADP + Orthophosphate + Aminoimidazole ribotide (R04208, EC 6.3.3.1). Catalysed by phosphoribosylformylglycinamidine cyclo-ligase: Sala_1757.
Step 6: Aminoimidazole ribotide <=> 5-Carboxyamino-1-(5-phospho-D-ribosyl)imidazole. ATP + Aminoimidazole ribotide + HCO3- <=> ADP + Orthophosphate + 5-Carboxyamino-1-(5-phospho-D-ribosyl)imidazole (R07404, EC 6.3.4.18). Catalysed by 5-(carboxyamino)imidazole ribonucleotide synthase: Sala_2361.
Step 7: 5-Carboxyamino-1-(5-phospho-D-ribosyl)imidazole <=> 1-(5-Phospho-D-ribosyl)-5-amino-4-imidazolecarboxylate (R07405, EC 5.4.99.18). Catalysed by 5-(carboxyamino)imidazole ribonucleotide mutase: Sala_2362.
Step 8: 1-(5-Phospho-D-ribosyl)-5-amino-4-imidazolecarboxylate <=> 1-(5'-Phosphoribosyl)-5-amino-4-(N-succinocarboxamide)-imidazole. ATP + 1-(5-Phospho-D-ribosyl)-5-amino-4-imidazolecarboxylate + L-Aspartate <=> ADP + Orthophosphate + 1-(5'-Phosphoribosyl)-5-amino-4-(N-succinocarboxamide)-imidazole (R04591, EC 6.3.2.6). Catalysed by phosphoribosylaminoimidazole-succinocarboxamide synthase: Sala_0584.
Step 9: 1-(5'-Phosphoribosyl)-5-amino-4-(N-succinocarboxamide)-imidazole <=> 1-(5'-Phosphoribosyl)-5-amino-4-imidazolecarboxamide. 1-(5'-Phosphoribosyl)-5-amino-4-(N-succinocarboxamide)-imidazole <=> Fumarate + 1-(5'-Phosphoribosyl)-5-amino-4-imidazolecarboxamide (R04559, EC 4.3.2.2). Catalysed by adenylosuccinate lyase: Sala_1068.
Step 10: 1-(5'-Phosphoribosyl)-5-amino-4-imidazolecarboxamide <=> 1-(5'-Phosphoribosyl)-5-formamido-4-imidazolecarboxamide. 10-Formyltetrahydrofolate + 1-(5'-Phosphoribosyl)-5-amino-4-imidazolecarboxamide <=> Tetrahydrofolate + 1-(5'-Phosphoribosyl)-5-formamido-4-imidazolecarboxamide (R04560, EC 2.1.2.3). Catalysed by phosphoribosylaminoimidazolecarboxamide formyltransferase / IMP cyclohydrolase: Sala_3123.
Step 11: 1-(5'-Phosphoribosyl)-5-formamido-4-imidazolecarboxamide <=> IMP. IMP + H2O <=> 1-(5'-Phosphoribosyl)-5-formamido-4-imidazolecarboxamide (R01127, EC 3.5.4.10). Catalysed by phosphoribosylaminoimidazolecarboxamide formyltransferase / IMP cyclohydrolase: Sala_3123.

[Reaction sequence 6]
Step 1: 5-Phospho-alpha-D-ribose 1-diphosphate <=> 1-(5-Phospho-D-ribosyl)-ATP. 1-(5-Phospho-D-ribosyl)-ATP + Diphosphate <=> ATP + 5-Phospho-alpha-D-ribose 1-diphosphate (R01071, EC 2.4.2.17). Catalysed by ATP phosphoribosyltransferase: Sala_2027; ATP phosphoribosyltransferase regulatory subunit: Sala_0615.
Step 2: 1-(5-Phospho-D-ribosyl)-ATP <=> Phosphoribosyl-AMP. 1-(5-Phospho-D-ribosyl)-ATP + H2O <=> Phosphoribosyl-AMP + Diphosphate (R04035, EC 3.6.1.31). Catalysed by phosphoribosyl-ATP pyrophosphohydrolase: Sala_2380.
Step 3: Phosphoribosyl-AMP <=> 5-(5-Phospho-D-ribosylaminoformimino)-1-(5-phosphoribosyl)-imidazole-4-carboxamide. Phosphoribosyl-AMP + H2O <=> 5-(5-Phospho-D-ribosylaminoformimino)-1-(5-phosphoribosyl)-imidazole-4-carboxamide (R04037, EC 3.5.4.19). Catalysed by phosphoribosyl-AMP cyclohydrolase: Sala_1540.
Step 4: 5-(5-Phospho-D-ribosylaminoformimino)-1-(5-phosphoribosyl)-imidazole-4-carboxamide <=> N-(5'-Phospho-D-1'-ribulosylformimino)-5-amino-1-(5''-phospho-D-ribosyl)-4-imidazolecarboxamide (R04640, EC 5.3.1.16). Catalysed by phosphoribosylformimino-5-aminoimidazole carboxamide ribotide isomerase: Sala_3147.
Step 5: N-(5'-Phospho-D-1'-ribulosylformimino)-5-amino-1-(5''-phospho-D-ribosyl)-4-imidazolecarboxamide <=> D-erythro-1-(Imidazol-4-yl)glycerol 3-phosphate. N-(5'-Phospho-D-1'-ribulosylformimino)-5-amino-1-(5''-phospho-D-ribosyl)-4-imidazolecarboxamide + L-Glutamine <=> D-erythro-1-(Imidazol-4-yl)glycerol 3-phosphate + 1-(5'-Phosphoribosyl)-5-amino-4-imidazolecarboxamide + L-Glutamate (R04558, EC 4.3.2.10). Catalysed by imidazole glycerol-phosphate synthase subunit HisF: Sala_3146; imidazole glycerol-phosphate synthase subunit HisH: Sala_3148.
Step 6: D-erythro-1-(Imidazol-4-yl)glycerol 3-phosphate <=> 3-(Imidazol-4-yl)-2-oxopropyl phosphate. D-erythro-1-(Imidazol-4-yl)glycerol 3-phosphate <=> 3-(Imidazol-4-yl)-2-oxopropyl phosphate + H2O (R03457, EC 4.2.1.19). Catalysed by imidazoleglycerol-phosphate dehydratase: Sala_3149.
Step 7: 3-(Imidazol-4-yl)-2-oxopropyl phosphate <=> L-Histidinol phosphate. L-Histidinol phosphate + 2-Oxoglutarate <=> 3-(Imidazol-4-yl)-2-oxopropyl phosphate + L-Glutamate (R03243, EC 2.6.1.9). Catalysed by histidinol-phosphate aminotransferase: Sala_2887.
Step 8: L-Histidinol phosphate <=> L-Histidinol. L-Histidinol phosphate + H2O <=> L-Histidinol + Orthophosphate (R03013, EC 3.1.3.15). Catalysed by histidinol-phosphatase: Sala_2941.
Step 9: L-Histidinol <=> L-Histidinal. L-Histidinol + NAD+ <=> L-Histidinal + NADH + H+ (R03012, EC 1.1.1.23). Catalysed by histidinol dehydrogenase: Sala_2026.
Step 10: L-Histidinal <=> L-Histidine. L-Histidinal + H2O + NAD+ <=> L-Histidine + NADH + H+ (R01163, EC 1.1.1.23). Catalysed by histidinol dehydrogenase: Sala_2026.

[Reaction sequence 7]
Step 1: L-Aspartate <=> 4-Phospho-L-aspartate. ATP + L-Aspartate <=> ADP + 4-Phospho-L-aspartate (R00480, EC 2.7.2.4). Catalysed by aspartate kinase: Sala_2144, Sala_2953.
Step 2: 4-Phospho-L-aspartate <=> L-Aspartate 4-semialdehyde. L-Aspartate 4-semialdehyde + Orthophosphate + NADP+ <=> 4-Phospho-L-aspartate + NADPH + H+ (R02291, EC 1.2.1.11). Catalysed by aspartate-semialdehyde dehydrogenase: Sala_2718.
Step 3: L-Aspartate 4-semialdehyde <=> (2S,4S)-4-Hydroxy-2,3,4,5-tetrahydrodipicolinate. L-Aspartate 4-semialdehyde + Pyruvate <=> (2S,4S)-4-Hydroxy-2,3,4,5-tetrahydrodipicolinate + H2O (R10147, EC 4.3.3.7). Catalysed by 4-hydroxy-tetrahydrodipicolinate synthase: Sala_1731.
Step 4: (2S,4S)-4-Hydroxy-2,3,4,5-tetrahydrodipicolinate <=> 2,3,4,5-Tetrahydrodipicolinate. 2,3,4,5-Tetrahydrodipicolinate + NAD+ + H2O <=> (2S,4S)-4-Hydroxy-2,3,4,5-tetrahydrodipicolinate + NADH + H+ (R04198, EC 1.17.1.8). Catalysed by 4-hydroxy-tetrahydrodipicolinate reductase: Sala_2747. Alternatively: 2,3,4,5-Tetrahydrodipicolinate + NADP+ + H2O <=> (2S,4S)-4-Hydroxy-2,3,4,5-tetrahydrodipicolinate + NADPH + H+ (R04199, EC 1.17.1.8). Catalysed by 4-hydroxy-tetrahydrodipicolinate reductase: Sala_2747.
Step 5: 2,3,4,5-Tetrahydrodipicolinate <=> N-Succinyl-2-L-amino-6-oxoheptanedioate. Succinyl-CoA + 2,3,4,5-Tetrahydrodipicolinate + H2O <=> CoA + N-Succinyl-2-L-amino-6-oxoheptanedioate (R04365, EC 2.3.1.117). Catalysed by 2,3,4,5-tetrahydropyridine-2,6-dicarboxylate N-succinyltransferase: Sala_2828.
Step 6: N-Succinyl-2-L-amino-6-oxoheptanedioate <=> N-Succinyl-LL-2,6-diaminoheptanedioate. N-Succinyl-LL-2,6-diaminoheptanedioate + 2-Oxoglutarate <=> N-Succinyl-2-L-amino-6-oxoheptanedioate + L-Glutamate (R04475, EC 2.6.1.17). Catalysed by acetylornithine/N-succinyldiaminopimelate aminotransferase: Sala_1359.
Step 7: N-Succinyl-LL-2,6-diaminoheptanedioate <=> LL-2,6-Diaminoheptanedioate. N-Succinyl-LL-2,6-diaminoheptanedioate + H2O <=> Succinate + LL-2,6-Diaminoheptanedioate (R02734, EC 3.5.1.18). Catalysed by succinyl-diaminopimelate desuccinylase: Sala_2019.
Step 8: LL-2,6-Diaminoheptanedioate <=> meso-2,6-Diaminoheptanedioate (R02735, EC 5.1.1.7). Catalysed by diaminopimelate epimerase: Sala_2730.
Step 9: meso-2,6-Diaminoheptanedioate <=> L-Lysine. meso-2,6-Diaminoheptanedioate <=> L-Lysine + CO2 (R00451, EC 4.1.1.20). Catalysed by diaminopimelate decarboxylase: Sala_0203, Sala_1929.

Name of this pathway: Metabolic pathways - Sphingopyxis alaskensis
KEGG pathway sal01100
Class: Pathway map
